Cardiolipin Biosynthesis CL(16:1(9Z)/16:0/20:5(5Z,8Z,11Z,14Z,17Z)/20:4(5Z,8Z,11Z,14Z)) (SMP0209676)

Organism: Homo sapiens
Category: Metabolite Pathway / Metabolic

Description
Cardiolipin (CL) is an important component of the inner mitochondrial membrane where it constitutes about 20% of the total lipid composition. It is essential for the optimal function of numerous enzymes that are involved in mitochondrial energy metabolism (Wikipedia). Cardiolipin biosynthesis occurs mainly in the mitochondria, but there also exists an alternative synthesis route for CDP-diacylglycerol that takes place in the endoplasmic reticulum. This second route may supplement this pathway. All membrane-localized enzymes are coloured dark green in the image. First, dihydroxyacetone phosphate (or glycerone phosphate) from glycolysis is used by the cytosolic enzyme glycerol-3-phosphate dehydrogenase [NAD(+)] to synthesize sn-glycerol 3-phosphate. Second, the mitochondrial outer membrane enzyme glycerol-3-phosphate acyltransferase esterifies an acyl-group to the sn-1 position of sn-glycerol 3-phosphate to form 1-acyl-sn-glycerol 3-phosphate (lysophosphatidic acid or LPA). Third, the enzyme 1-acyl-sn-glycerol-3-phosphate acyltransferase converts LPA into phosphatidic acid (PA or 1,2-diacyl-sn-glycerol 3-phosphate) by esterifying an acyl-group to the sn-2 position of the glycerol backbone. PA is then transferred to the inner mitochondrial membrane to continue cardiolipin synthesis. Fourth, magnesium-dependent phosphatidate cytidylyltransferase catalyzes the conversion of PA into CDP-diacylglycerol. Fifth, CDP-diacylglycerol--glycerol-3-phosphate 3-phosphatidyltransferase synthesizes phosphatidylglycerophosphate (PGP). Sixth, phosphatidylglycerophosphatase and protein-tyrosine phosphatase dephosphorylates PGP to form phosphatidylglycerol (PG). Last, cardiolipin synthase catalyzes the synthesis of cardiolipin by transferring a phosphatidyl group from a second CDP-diacylglycerol to PG. It requires a divalent metal cation cofactor.

References
PMID 16678169, PMID 21173190, PMID 22409430, PMID 16460752, PMID 24549054, PMID 7772607, PMID 14702039, PMID 17974005